One subsystem of Generated by homology with MetaCyc database (JunGeng/Microbiota-D3), a genome-scale metabolic model of Eggerthella lenta DSM 2243: 5 reactions and 5 genes.

reaction | equation | compartment | EC | gene rule | PMID
UTP-glucose-1-phosphate uridylyltransferase;UTP--glucose-1-phosphate uridylyltransferase;UDP-glucose pyrophosphorylase;UTPmdashglucose-1-phosphate uridylyltransferase;UTP:glucose-1-phosphate uridylyltransferase;UDP-galactose/glucose pyrophosphorylase;UDP-D-glucose pyrophosphorylase | alpha-D-glucopyranose 1-phosphate + H+ + UTP ⇌ UDP-alpha-D-glucose + diphosphate | system | 2.7.7.64, 2.7.7.9 | WP_035585712.1 | 16829585
phosphatidate cytidylyltransferase;CTP:phosphatidate cytidyltransferase;CDP-diacylglycerol synthase | CTP + 1-acyl-2-hexadecenoyl-sn-glycero-3-phosphate + H+ → CDP-DAG + diphosphate | system | 2.7.7.41 | WP_015761206.1 | -
CDP-diacylglycerol glycerol-3-phosphate 3-phosphatidyltransferase;phosphatidylglycerophosphate synthase;CDP-diacylglycerol--glycerol-3-phosphate 3-phosphatidyltransferase;phosphatidylglycerolphosphate synthase | CDP-DAG + sn-glycerol 3-phosphate → CMP + 1-(3-sn-phosphatidyl)-sn-glycerol 3-phosphate + H+ | system | 2.7.8.5 | pgsA | -
D-alanine carrier protein:PG D-alanyltransferase | D-Ala-DltC + L-1-PHOSPHATIDYL-GLYCEROL → 1-Phosphatidyl-2-O-D-Ala-Glycerol + ACP | system | - | WP_009307188.1 | -
D-alanine--[D-alanyl carrier protein] ligase;D-alanine--[D-alanine carrier protein] ligase | ATP + D-alanine + ACP → AMP + D-Ala-DltC + diphosphate | system | 6.2.1.54 | WP_009307191.1 | -

Subsystem: type I lipoteichoic acid biosynthesis (S. aureus)